Pathway: Amino sugar and nucleotide sugar metabolism - Alteromonas mediterranea U7
KEGG pathway amae00520
Organism: Alteromonas mediterranea U7 (Prokaryotes > Bacteria > other Gammaproteobacteria > Alteromonas)
Derived from the reference map by orthology, which does not show that the pathway is active here.
Class: Metabolism > Glycan biosynthesis and metabolism

## UDP-MurNAc biosynthesis, Fru-6P => UDP-MurNAc (module M00995, complete in this genome)
1. D-Fructose 6-phosphate => D-Glucosamine 6-phosphate. L-Glutamine + D-Fructose 6-phosphate <=> L-Glutamate + D-Glucosamine 6-phosphate (R00768, EC 2.6.1.16). Catalysed by glutamine---fructose-6-phosphate transaminase (isomerizing): I876_18505.
2. D-Glucosamine 6-phosphate <=> alpha-D-Glucosamine 1-phosphate. alpha-D-Glucosamine 1-phosphate <=> D-Glucosamine 6-phosphate (R02060, EC 5.4.2.10). Catalysed by phosphoglucosamine mutase: glmM (I876_09015).
3. alpha-D-Glucosamine 1-phosphate => N-Acetyl-alpha-D-glucosamine 1-phosphate. Acetyl-CoA + alpha-D-Glucosamine 1-phosphate <=> CoA + N-Acetyl-alpha-D-glucosamine 1-phosphate (R05332, EC 2.3.1.157). Catalysed by bifunctional UDP-N-acetylglucosamine pyrophosphorylase / glucosamine-1-phosphate N-acetyltransferase: I876_18520.
4. N-Acetyl-alpha-D-glucosamine 1-phosphate => UDP-N-acetyl-alpha-D-glucosamine. UTP + N-Acetyl-alpha-D-glucosamine 1-phosphate <=> Diphosphate + UDP-N-acetyl-alpha-D-glucosamine (R00416, EC 2.7.7.23). Catalysed by bifunctional UDP-N-acetylglucosamine pyrophosphorylase / glucosamine-1-phosphate N-acetyltransferase: I876_18520.
5. UDP-N-acetyl-alpha-D-glucosamine => UDP-N-acetyl-3-(1-carboxyvinyl)-D-glucosamine. Phosphoenolpyruvate + UDP-N-acetyl-alpha-D-glucosamine <=> UDP-N-acetyl-3-(1-carboxyvinyl)-D-glucosamine + Orthophosphate (R00660, EC 2.5.1.7). Catalysed by UDP-N-acetylglucosamine 1-carboxyvinyltransferase: I876_07795, I876_04075.
6. UDP-N-acetyl-3-(1-carboxyvinyl)-D-glucosamine => UDP-N-acetylmuramate. UDP-N-acetylmuramate + NAD+ <=> UDP-N-acetyl-3-(1-carboxyvinyl)-D-glucosamine + NADH + H+ (R03191, EC 1.3.1.98). Catalysed by UDP-N-acetylmuramate dehydrogenase: I876_07800, I876_16915. Alternatively: UDP-N-acetylmuramate + NADP+ <=> UDP-N-acetyl-3-(1-carboxyvinyl)-D-glucosamine + NADPH + H+ (R03192, EC 1.3.1.98). Catalysed by UDP-N-acetylmuramate dehydrogenase: I876_07800, I876_16915.

## UDP-Glc biosynthesis, Glc => UDP-Glc (module M00549, complete in this genome)
1. alpha-D-Glucose => alpha-D-Glucose 6-phosphate. ATP + alpha-D-Glucose <=> ADP + alpha-D-Glucose 6-phosphate (R01786, EC 2.7.1.2). Catalysed by glucokinase: I876_11850.
2. alpha-D-Glucose 6-phosphate <=> D-Glucose 1-phosphate. D-Glucose 1-phosphate <=> alpha-D-Glucose 6-phosphate (R00959, EC 5.4.2.2). Catalysed by phosphoglucomutase: I876_07340.
3. D-Glucose 1-phosphate <=> UDP-glucose. UTP + D-Glucose 1-phosphate <=> Diphosphate + UDP-glucose (R00289, EC 2.7.7.9). Catalysed by UTP--glucose-1-phosphate uridylyltransferase: I876_04705.

## GDP-Man biosynthesis, Fru-6P => GDP-Man (module M01000, complete in this genome)
1. D-Fructose 6-phosphate <=> D-Mannose 6-phosphate. D-Mannose 6-phosphate <=> D-Fructose 6-phosphate (R00772, EC 5.3.1.8). Catalysed by mannose-1-phosphate guanylyltransferase / mannose-6-phosphate isomerase: I876_16965.
2. D-Mannose 6-phosphate <=> D-Mannose 1-phosphate (R01818, EC 5.4.2.8). Catalysed by phosphomannomutase: I876_09470.
3. D-Mannose 1-phosphate <=> GDP-mannose. GTP + D-Mannose 1-phosphate <=> Diphosphate + GDP-mannose (R00885, EC 2.7.7.13). Catalysed by mannose-1-phosphate guanylyltransferase: I876_17065; mannose-1-phosphate guanylyltransferase / mannose-6-phosphate isomerase: I876_16965.

## UDP-Gal biosynthesis, Gal => UDP-Gal (module M00554, complete in this genome)
1. alpha-D-Galactose => alpha-D-Galactose 1-phosphate. ATP + alpha-D-Galactose <=> ADP + alpha-D-Galactose 1-phosphate (R01092, EC 2.7.1.6). Catalysed by galactokinase: I876_01020.
2. alpha-D-Galactose 1-phosphate <=> UDP-alpha-D-galactose. UDP-glucose + alpha-D-Galactose 1-phosphate <=> D-Glucose 1-phosphate + UDP-alpha-D-galactose (R00955, EC 2.7.7.12). Catalysed by UDPglucose--hexose-1-phosphate uridylyltransferase: I876_01015.

## UDP-GlcA/GalA biosynthesis, UDP-Glc => UDP-GlcA => UDP-GalA (module M00999, complete in this genome)
1. UDP-glucose => UDP-glucuronate. UDP-glucose + H2O + 2 NAD+ <=> UDP-glucuronate + 2 NADH + 2 H+ (R00286, EC 1.1.1.22). Catalysed by UDPglucose 6-dehydrogenase: I876_16970.
2. UDP-glucuronate <=> UDP-D-galacturonate (R01385, EC 5.1.3.6). Catalysed by UDP-glucuronate 4-epimerase: I876_13590.

## Further reactions
- 1,6-Anhydro-N-acetyl-beta-muramate => N-Acetylmuramic acid 6-phosphate. ATP + 1,6-Anhydro-N-acetyl-beta-muramate + H2O <=> ADP + N-Acetylmuramic acid 6-phosphate (R12755, EC 2.7.1.170). Catalysed by anhydro-N-acetylmuramic acid kinase: anmK (I876_15365).
- UDP-glucose <=> UDP-alpha-D-galactose (R00291, EC 5.1.3.2). Catalysed by UDP-glucose 4-epimerase: I876_04650.
- Chitin => N-Acetyl-D-glucosamine. Chitin + H2O <=> N-Acetyl-D-glucosamine + Chitin (R01206, EC 3.2.1.14). Catalysed by chitinase: I876_04480.
- N-Acetyl-D-glucosamine => N-Acetyl-D-glucosamine 6-phosphate. Protein N(pi)-phospho-L-histidine + N-Acetyl-D-glucosamine <=> Protein histidine + N-Acetyl-D-glucosamine 6-phosphate (R05199, EC 2.7.1.193). Catalysed by sugar PTS system EIIA component: I876_07400.
- Chitin => Chitobiose. Chitin + H2O <=> Chitobiose + Chitin (R02334, EC 3.2.1.14). Catalysed by chitinase: I876_04480.
- Chitobiose => N-Acetyl-D-glucosamine. Chitobiose + H2O <=> 2 N-Acetyl-D-glucosamine (R00022, EC 3.2.1.52). Catalysed by beta-N-acetylhexosaminidase: I876_07870, I876_02850.
- N-Acetylmuramic acid 6-phosphate <=> N-Acetyl-D-glucosamine 6-phosphate. (R)-Lactate + N-Acetyl-D-glucosamine 6-phosphate <=> N-Acetylmuramic acid 6-phosphate + H2O (R08555, EC 4.2.1.126). Catalysed by N-acetylmuramic acid 6-phosphate etherase: I876_02865.
- N-Acetylmuramate => N-Acetylmuramic acid 6-phosphate. N-Acetylmuramate + Protein N(pi)-phospho-L-histidine <=> N-Acetylmuramic acid 6-phosphate + Protein histidine (R08559, EC 2.7.1.192). Catalysed by sugar PTS system EIIA component: I876_07400.
- alpha-D-Glucose 6-phosphate <=> beta-D-Fructose 6-phosphate (R02740, EC 5.3.1.9). Catalysed by glucose-6-phosphate isomerase: pgi (I876_14990).
- alpha-D-Glucose 6-phosphate <=> D-Fructose 6-phosphate (R13199, EC 5.3.1.9). Catalysed by glucose-6-phosphate isomerase: pgi.
- D-Glucose 1-phosphate <=> ADP-glucose. ATP + D-Glucose 1-phosphate <=> Diphosphate + ADP-glucose (R00948, EC 2.7.7.27). Catalysed by glucose-1-phosphate adenylyltransferase: glgC (I876_07965).
- 1,4-beta-D-Xylan => D-Xylose. D-Xylose + 1,4-beta-D-Xylan <=> 1,4-beta-D-Xylan + H2O (R01433, EC 3.2.1.37). Catalysed by xylan 1,4-beta-xylosidase: I876_15690.
- D-Fructose => D-Fructose 6-phosphate. ATP + D-Fructose <=> ADP + D-Fructose 6-phosphate (R00760, EC 2.7.1.4). Catalysed by fructokinase: I876_18015.
- D-Glucose => alpha-D-Glucose 6-phosphate. Protein N(pi)-phospho-L-histidine + D-Glucose <=> Protein histidine + alpha-D-Glucose 6-phosphate (R02738, EC 2.7.1.199). Catalysed by sugar PTS system EIIA component: I876_07400.

## Other genes on the map
- I876_05320: polysaccharide biosynthesis protein [K15894; EC 4.2.1.115]
- I876_05305: FlaR protein (FlaR) [K15897; EC 3.6.1.57]
- I876_05310: putative Acylneuraminate cytidylyltransferase [K15899; EC 2.7.7.81]

## Modules complete in this genome
- UDP-Glc biosynthesis, Glc => UDP-Glc (M00549)
- UDP-Gal biosynthesis, Gal => UDP-Gal (M00554)
- UDP-GlcNAc biosynthesis, prokaryotes, Fru-6P => UDP-GlcNAc (M00909)
- UDP-MurNAc biosynthesis, Fru-6P => UDP-MurNAc (M00995)
- UDP-GlcA/GalA biosynthesis, UDP-Glc => UDP-GlcA => UDP-GalA (M00999)
- GDP-Man biosynthesis, Fru-6P => GDP-Man (M01000)
